Pathway: Sulfur metabolism - Vibrio parahaemolyticus BB22OP
KEGG pathway vpb00920
Organism: Vibrio parahaemolyticus BB22OP (Prokaryotes > Bacteria > other Gammaproteobacteria > Vibrio)
Derived from the reference map by orthology, which does not show that the pathway is active here.
Class: Metabolism > Energy metabolism

[Assimilatory sulfate reduction, sulfate => H2S (module M00176, complete in this genome)]
1. Sulfate <=> Adenylyl sulfate. ATP + Sulfate <=> Diphosphate + Adenylyl sulfate (R00529, EC 2.7.7.4). Catalysed by sulfate adenylyltransferase subunit 1: VPBB_0306; sulfate adenylyltransferase subunit 2: VPBB_0305.
2. Adenylyl sulfate => 3'-Phosphoadenylyl sulfate. ATP + Adenylyl sulfate <=> ADP + 3'-Phosphoadenylyl sulfate (R00509, EC 2.7.1.25). Catalysed by adenylylsulfate kinase: VPBB_0308.
3. 3'-Phosphoadenylyl sulfate => Sulfite. Thioredoxin + 3'-Phosphoadenylyl sulfate <=> Thioredoxin disulfide + Sulfite + Adenosine 3',5'-bisphosphate (R02021, EC 1.8.4.8). Catalysed by phosphoadenosine phosphosulfate reductase: VPBB_2539.
4. Sulfite <=> Hydrogen sulfide. Hydrogen sulfide + 3 NADP+ + 3 H2O <=> Sulfite + 3 NADPH + 3 H+ (R00858, EC 1.8.1.2). Catalysed by sulfite reductase (NADPH) flavoprotein alpha-component: VPBB_2541; sulfite reductase (NADPH) hemoprotein beta-component: VPBB_2540.

[Cysteine biosynthesis, serine => cysteine (module M00021, complete in this genome)]
1. L-Serine => O-Acetyl-L-serine. L-Serine + Acetyl-CoA <=> O-Acetyl-L-serine + CoA (R00586, EC 2.3.1.30). Catalysed by serine O-acetyltransferase: VPBB_2684.
2. O-Acetyl-L-serine + Hydrogen sulfide => L-Cysteine. O-Acetyl-L-serine + Hydrogen sulfide <=> L-Cysteine + Acetate (R00897, EC 2.5.1.47). Catalysed by cysteine synthase: VPBB_0760, VPBB_0903.

[Further reactions]
Hydrogen sulfide => Sulfur. Hydrogen sulfide + 2 Ferricytochrome c <=> Sulfur + 2 Ferrocytochrome c + 2 H+ (R09499, EC 1.8.2.3). Catalysed by cytochrome subunit of sulfide dehydrogenase: VPBB_1145.
3'-Phosphoadenylyl sulfate => Adenylyl sulfate. 3'-Phosphoadenylyl sulfate + H2O <=> Adenylyl sulfate + Orthophosphate (R00508, EC 3.1.3.7). Catalysed by 3'(2'), 5'-bisphosphate nucleotidase: VPBB_0134.
O-Succinyl-L-homoserine + Hydrogen sulfide => Succinate + L-Homocysteine. O-Succinyl-L-homoserine + Hydrogen sulfide <=> L-Homocysteine + Succinate (R01288, EC 2.5.1.48). Catalysed by cystathionine gamma-synthase: VPBB_2622.
Dimethyl sulfoxide => Dimethyl sulfide. Dimethyl sulfide + Menaquinone + H2O <=> Dimethyl sulfoxide + Menaquinol (R09501, EC 1.8.5.3). Catalysed by anaerobic dimethyl sulfoxide reductase subunit A: VPBB_1358; anaerobic dimethyl sulfoxide reductase subunit B: VPBB_1359; anaerobic dimethyl sulfoxide reductase subunit C: VPBB_1360.
Thiosulfate => Sulfite. Thiosulfate + Cyanide ion <=> Sulfite + Thiocyanate (R01931, EC 2.8.1.1). Catalysed by thiosulfate/3-mercaptopyruvate sulfurtransferase: VPBB_1126, VPBB_A1075; thiosulfate sulfurtransferase: VPBB_2790.
Tetrathionate => Thiosulfate. Tetrathionate + 2 e- <=> 2 Thiosulfate (R10150). Catalysed by tetrathionate reductase subunit A: VPBB_1850; tetrathionate reductase subunit B: VPBB_1848; tetrathionate reductase subunit C: VPBB_1849.
L-Homoserine => O-Succinyl-L-homoserine. Succinyl-CoA + L-Homoserine <=> CoA + O-Succinyl-L-homoserine (R01777, EC 2.3.1.46). Catalysed by homoserine O-succinyltransferase/O-acetyltransferase: VPBB_1609.

[Modules complete in this genome]
Cysteine biosynthesis, serine => cysteine (M00021)
Assimilatory sulfate reduction, sulfate => H2S (M00176)
